Pentose phosphate pathway in Staphylococcus epidermidis 41tr
Subsystem of AGORA2 Staphylococcus epidermidis 41tr, a genome-scale metabolic model of Staphylococcus epidermidis 41tr, version 2.01. It holds 23 reactions and 21 genes.

1. Deoxyribokinase (DRBK), EC 2.7.1.15
   ATP + 2-deoxy-D-ribose => 2-deoxy-D-ribose 5-phosphate(2-) + ADP + H+  (cytosol)
   Genes: H700_RS08190

2. 2-Deoxy-D-ribose-5-phosphate acetaldehyde-lyase (DRPAr), EC 4.1.2.4
   2-deoxy-D-ribose 5-phosphate(2-) <=> Acetaldehyde + Glyceraldehyde 3-phosphate  (cytosol)
   Genes: H700_RS03320

3. Transaldolase (TALA), EC 2.2.1.2
   Glyceraldehyde 3-phosphate + Sedoheptulose 7-phosphate <=> D-Erythrose 4-phosphate + D-Fructose 6-phosphate  (cytosol)
   Genes: 1294271.3.798_41.peg

4. Sedoheptulose 1,7-bisphosphate D-glyceraldehyde-3-phosphate-lyase (FBA3), EC 4.1.2.13
   Sedoheptulose 1,7-bisphosphate <=> Dihydroxyacetone phosphate + D-Erythrose 4-phosphate  (cytosol)
   Genes: H700_RS03255 or H700_RS06335

5. Transketolase (TKT2), EC 2.2.1.1
   D-Erythrose 4-phosphate + D-xylulose 5-phosphate(2-) <=> D-Fructose 6-phosphate + Glyceraldehyde 3-phosphate  (cytosol)
   Genes: 1294271.3.1981_42.peg

6. Transketolase (TKT1), EC 2.2.1.1
   alpha-D-Ribose 5-phosphate + D-xylulose 5-phosphate(2-) <=> Glyceraldehyde 3-phosphate + Sedoheptulose 7-phosphate  (cytosol)
   Genes: 1294271.3.1981_42.peg

7. ATPSedoheptulose 7-phosphate 1-phosphotransferase (PFK_3), EC 2.7.1.11
   ATP + Sedoheptulose 7-phosphate => ADP + H+ + Sedoheptulose 1,7-bisphosphate  (cytosol)
   Genes: H700_RS01370

8. 2-Deoxy-D-Ribose 1-Phosphate 1, 5-Phosphomutase Ec:5.4.2.7 (r0570)
   2-Deoxy-D-ribose 1-phosphate <=> 2-deoxy-D-ribose 5-phosphate(2-)  (cytosol)
   Genes: H700_RS03310

9. beta-D-Glucose-6-phosphateNADP+ 1-oxoreductase (G6PBDH), EC 1.1.1.49
   beta-D-glucose 6-phosphate + NADP+ <=> 6-phospho-D-glucono-1,5-lactone + H+ + NADPH  (cytosol)
   Genes: 1294271.3.2324_46.peg or 1294271.3.2325_46.peg or 1294271.3.2326_46.peg

10. 6-Phosphogluconolactonase (PGL), EC 3.1.1.31
   6-phospho-D-glucono-1,5-lactone + H2O => 6-Phospho-D-gluconate + H+  (cytosol)
   Genes: 1294271.3.1170_32.peg

11. Phosphogluconate Dehydrogenase (GND), EC 1.1.1.351, 1.1.1.44
   6-Phospho-D-gluconate + NADP+ => CO2 + NADPH + D-ribulose 5-phosphate(2-)  (cytosol)
   Genes: 1294271.3.214_18.peg

12. Ribulose 5-Phosphate 3-Epimerase (RPE), EC 5.1.3.1
   D-ribulose 5-phosphate(2-) <=> D-xylulose 5-phosphate(2-)  (cytosol)
   Genes: H700_RS00450

13. Ribose-5-Phosphate Isomerase (RPI), EC 5.3.1.6
   alpha-D-Ribose 5-phosphate <=> D-ribulose 5-phosphate(2-)  (cytosol)
   Genes: H700_RS02555

14. glucose 6-phosphate dehydrogenase (G6PDH2)
   D-Glucose 6-phosphate + NADP+ => 6-phospho-D-glucono-1,5-lactone + H+ + NADPH  (cytosol)
   Genes: 1294271.3.2324_46.peg or 1294271.3.2325_46.peg or 1294271.3.2326_46.peg

15. beta-D-Glucose:NAD+ 1-oxoreductase (GNOX), EC 1.1.1.47
   beta D-glucose + NAD+ <=> Gluconolactone + H+ + NADH  (cytosol)
   Genes: 1294271.3.947_16.peg or 1294271.3.948_16.peg

16. beta-D-Glucose:NADP+ 1-oxoreductase (GNOXy), EC 1.1.1.47
   beta D-glucose + NADP+ <=> Gluconolactone + H+ + NADPH  (cytosol)
   Genes: 1294271.3.947_16.peg or 1294271.3.948_16.peg

17. Phosphopentomutase (PPM), EC 5.4.2.-, 5.4.2.2, 5.4.2.7
   alpha-D-Ribose 1-phosphate <=> alpha-D-Ribose 5-phosphate  (cytosol)
   Genes: H700_RS03310

18. Phosphoribosylpyrophosphate Synthetase (PRPPS), EC 2.7.6.1
   ATP + alpha-D-Ribose 5-phosphate <=> AMP + H+ + 5-Phospho-alpha-D-ribose 1-diphosphate  (cytosol)
   Genes: H700_RS08895

19. Ribokinase (RBK), EC 2.7.1.15
   ATP + D-ribose => ADP + H+ + alpha-D-Ribose 5-phosphate  (cytosol)
   Genes: H700_RS08190

20. D-Ribulokinase (RBK_D), EC 2.7.1.47
   ATP + D-ribulose => ADP + H+ + D-ribulose 5-phosphate(2-)  (cytosol)
   Genes: H700_RS02540

21. L-ribulokinase (L-ribulose) (RBK_L1), EC 2.7.1.16
   ATP + L-Ribulose => ADP + H+ + L-Ribulose 5-phosphate  (cytosol)
   Genes: H700_RS02540

22. Xylitol Dehydrogenase (D-Xyulose-Forming) (XYLTD_Dr), EC 1.1.1.9
   NAD+ + xylitol <=> H+ + NADH + D-xylulose  (cytosol)
   Genes: H700_RS05390

23. Xylulokinase (XYLK), EC 2.7.1.17
   ATP + D-xylulose => ADP + H+ + D-xylulose 5-phosphate(2-)  (cytosol)
   Genes: H700_RS08195

Genes: H700_RS08190, H700_RS03320, H700_RS03255, H700_RS06335, 1294271.3.2324_46.peg, 1294271.3.2325_46.peg, 1294271.3.2326_46.peg, 1294271.3.214_18.peg, 1294271.3.947_16.peg, 1294271.3.948_16.peg, H700_RS01370, 1294271.3.1170_32.peg, H700_RS03310, H700_RS08895, H700_RS02540, H700_RS00450, H700_RS02555, 1294271.3.798_41.peg, 1294271.3.1981_42.peg, H700_RS08195, H700_RS05390